Glutathione metabolism in an organism or community that the file does not name
Subsystem of BF_SR (itsamit/BovineGut), a genome-scale metabolic model of an organism or community that the file does not name. It holds 10 reactions and 8 genes.
The model file names no subsystems; reactions are grouped by the subsystem or pathway that their identifiers have in BiGG, VMH, KEGG or MetaCyc, so a group may be only a fragment of its pathway.

1. L cysteinylglycine dipeptidase, EC 3.4.11.1, 3.4.11.2, 3.4.11.23
   Cys-Gly + H2O <-> Glycine + L-Cysteine  (c0sr)
   Genes: fig|6666666.1104745.peg.1364 or fig|6666666.1104745.peg.2866

2. gamma-L-Glutamyl-L-cysteine:glycine ligase (ADP-forming), EC 6.3.2.3
   gamma-Glutamylcysteine + ATP + Glycine -> ADP + Phosphate + GSH + H+  (c0sr)

3. Glutathione:hydrogen-peroxide oxidoreductase, EC 1.11.1.9
   H2O2 + 2 GSH -> 2 H2O + Oxidized glutathione  (c0sr)
   Genes: fig|6666666.1104745.peg.483 or fig|6666666.1104745.peg.483

4. Thiosulfate:thiol sulfurtransferase, EC 2.8.1.3
   2 GSH + H2S2O3 <-> H+ + Sulfite + Oxidized glutathione + H2S  (c0sr)
   Genes: fig|6666666.1104745.peg.655

5. L-Glutamate:L-cysteine gamma-ligase (ADP-forming), EC 6.3.2.2
   ATP + L-Glutamate + L-Cysteine -> ADP + Phosphate + H+ + gamma-Glutamylcysteine  (c0sr)

6. Isocitrate:NADP+ oxidoreductase (decarboxylating), EC 1.1.1.42
   Isocitrate + NADP -> NADPH + CO2 + 2-Oxoglutarate  (c0sr)

7. L cysteinylglycine dipeptidase, EC 3.4.11.1, 3.4.11.2, 3.4.11.23
   H2O + Cys-Gly <-> Glycine + L-Cysteine  (c0bf)
   Genes: fig|6666666.1032887.peg.2852 or fig|6666666.1032887.peg.2639

8. glutathione gamma glutamylaminopeptidase, EC 2.3.2.2, 3.4.19.13
   Cys-Gly + L-Glutamate -> GSH + H2O  (c0bf)
   Genes: unknown gene

9. Glutathione:hydrogen-peroxide oxidoreductase, EC 1.11.1.9
   H2O2 + 2 GSH -> 2 H2O + Oxidized glutathione  (c0bf)
   Genes: fig|6666666.1032887.peg.3224 or fig|6666666.1032887.peg.3224

10. Thiosulfate:thiol sulfurtransferase, EC 2.8.1.3
   2 GSH + H2S2O3 <-> H+ + Sulfite + Oxidized glutathione + H2S  (c0bf)
   Genes: fig|6666666.1032887.peg.3999

Genes: fig|6666666.1104745.peg.1364, fig|6666666.1104745.peg.2866, fig|6666666.1104745.peg.483, fig|6666666.1104745.peg.655, fig|6666666.1032887.peg.2852, fig|6666666.1032887.peg.2639, fig|6666666.1032887.peg.3224, fig|6666666.1032887.peg.3999